One subsystem of Lactobacillus rhamnosus strain LR5 (Tjmoutinho/Lactobacillus), a genome-scale metabolic model of Lacticaseibacillus rhamnosus: 10 reactions and 6 genes.
The model file names no subsystems; reactions are grouped by the subsystem or pathway that their identifiers have in BiGG, VMH, KEGG or MetaCyc, so a group may be only a fragment of its pathway.

reaction | equation | compartment | EC | gene rule | PMID
CoA:apo-[acyl-carrier-protein] pantetheinephosphotransferase | CoA + apo-ACP <=> Adenosine 3-5-bisphosphate + ACP | cytosol | 2.7.8.-, 2.7.8.7 | 47715_._310_._peg_._2276 | -
ATP:pantothenate 4'-phosphotransferase | ATP + PAN <=> ADP + H+ + 4-phosphopantothenate | cytosol | 2.7.1.33 | 47715_._310_._peg_._1890 or 47715_._310_._peg_._1890 | -
(R)-4'-Phosphopantothenate:L-cysteine ligase | CTP + L-Cysteine + 4-phosphopantothenate => PPi + CMP + 2 H+ + (R)-4'-Phosphopantothenoyl-L-cysteine | cytosol | 6.3.2.5 | 47715_._310_._peg_._1587 | -
ATP:pantothenate 4'-phosphotransferase | ATP + N-Pantothenoylcysteine <=> ADP + H+ + (R)-4'-Phosphopantothenoyl-L-cysteine | cytosol | 2.7.1.33 | 47715_._310_._peg_._1890 | -
N-[(R)-4'-Phosphopantothenoyl]-L-cysteine carboxy-lyase | H+ + (R)-4'-Phosphopantothenoyl-L-cysteine => CO2 + Phosphopantetheine | cytosol | 4.1.1.36 | 47715_._310_._peg_._1587 and 47715_._310_._peg_._1587 | -
ATP:pantetheine-4'-phosphate adenylyltransferase | ATP + Phosphopantetheine <=> PPi + Dephospho-CoA | cytosol | 2.7.7.3 | 47715_._310_._peg_._1292 | -
ATP:dephospho-CoA 3'-phosphotransferase | ATP + Dephospho-CoA => ADP + CoA + H+ | cytosol | 2.7.1.24 | 47715_._310_._peg_._1676 | -
ATP:pantothenate 4'-phosphotransferase | ATP + Pantetheine <=> ADP + H+ + Phosphopantetheine | cytosol | 2.7.1.33, 2.7.1.34 | 47715_._310_._peg_._1890 | -
(R)-4'-Phosphopantothenate:L-cysteine ligase | ATP + L-Cysteine + 4-phosphopantothenate => PPi + AMP + 2 H+ + (R)-4'-Phosphopantothenoyl-L-cysteine | cytosol | 6.3.2.5, 6.3.2.51 | 47715_._310_._peg_._1587 | -
5,10-Methylenetetrahydrofolate:3-methyl-2-oxobutanoate hydroxymethyltransferase | H2O + 3-Methyl-2-oxobutanoate + 5-10-Methylenetetrahydrofolate <=> Tetrahydrofolate + 2-Dehydropantoate | cytosol | 2.1.2.11 | 47715_._310_._peg_._1726 | -

Genes: 47715_._310_._peg_._1587, 47715_._310_._peg_._1676, 47715_._310_._peg_._1292, 47715_._310_._peg_._2276, 47715_._310_._peg_._1890, 47715_._310_._peg_._1726

Subsystem: Pantothenate and CoA biosynthesis